One subsystem of bin_7_unicycler (gzampieri/coco_paper), a genome-scale metabolic model of an organism or community that the file does not name: 17 reactions and 11 genes.
The model file names no subsystems; reactions are grouped by the subsystem or pathway that their identifiers have in BiGG, VMH, KEGG or MetaCyc, so a group may be only a fragment of its pathway.

1. Adenosylmethionine decarboxylase, EC 4.1.1.50
   S-Adenosyl-L-methionine + H+ => S-Adenosylmethioninamine + CO2  (cytosol)
   Genes: bin_7_unicycler__2_88

2. Spermidine synthase, EC 2.5.1.16
   S-Adenosylmethioninamine + Putrescine => 5-Methylthioadenosine + H+ + Spermidine  (cytosol)
   Genes: bin_7_unicycler__15_16

3. 5  methylthioadenosine phosphorylase, EC 2.4.2.28
   5-Methylthioadenosine + Phosphate => Adenine + 5-Methylthio-5-deoxy-D-ribose 1-phosphate  (cytosol)
   Genes: bin_7_unicycler__8_25

4. 5-methylthioribose-1-phosphate isomerase, EC 5.3.1.23
   5-Methylthio-5-deoxy-D-ribose 1-phosphate <=> 5-Methylthio-5-deoxy-D-ribulose 1-phosphate  (cytosol)
   Genes: bin_7_unicycler__8_24

5. 5-Methylthio-5-deoxy-D-ribulose 1-phosphate dehydratase, EC 4.2.1.109
   5-Methylthio-5-deoxy-D-ribulose 1-phosphate => H2O + 2,3-diketo-5-methylthio-1-phosphopentane  (cytosol)

6. 2,3-diketo-5-methylthio-1-phosphopentane degradation reaction
   H2O + O2 + 2,3-diketo-5-methylthio-1-phosphopentane => Formate + 2 H+ + Phosphate + 2-keto-4-methylthiobutyrate  (cytosol)

7. 2-keto-4-methylthiobutyrate transamination, EC 2.6.1.5, 2.6.1.57
   L-Glutamate + 2-keto-4-methylthiobutyrate => 2-Oxoglutarate + L-Methionine  (cytosol)
   Genes: bin_7_unicycler__3_129

8. Ornithine transaminase, EC 2.6.1.13
   2-Oxoglutarate + Ornithine => L-Glutamate + L-Glutamate 5-semialdehyde  (cytosol)
   Genes: bin_7_unicycler__6_62

9. L-glutamate 5-semialdehyde dehydratase (spontaneous)
   L-Glutamate 5-semialdehyde => 1-Pyrroline-5-carboxylate + H+ + H2O  (cytosol)
   Genes: none (spontaneous)

10. 1-pyrroline-5-carboxylate dehydrogenase, EC 1.5.1.12
   1-Pyrroline-5-carboxylate + 2 H2O + NAD+ => L-Glutamate + H+ + NADH  (cytosol)
   Genes: bin_7_unicycler__14_14

11. Glutamate 5-kinase, EC 2.7.2.11
   ATP + L-Glutamate => ADP + L-Glutamate 5-phosphate  (cytosol)
   Genes: bin_7_unicycler__2_105

12. Glutamate-5-semialdehyde dehydrogenase, EC 1.2.1.41
   L-Glutamate 5-phosphate + H+ + NADPH => L-Glutamate 5-semialdehyde + NADP+ + Phosphate  (cytosol)
   Genes: bin_7_unicycler__2_106

13. Putrescine Transaminase, EC 2.6.1.82
   2-Oxoglutarate + Putrescine => 4-Aminobutanal + L-Glutamate  (cytosol)
   Genes: bin_7_unicycler__6_62

14. Aminobutyraldehyde dehydrogenase, EC 1.2.1.3
   4-Aminobutanal + H2O + NAD+ => 4-Aminobutanoate + 2 H+ + NADH  (cytosol)

15. Arginine decarboxylase, EC 4.1.1.19
   L-Arginine + H+ => Agmatine + CO2  (cytosol)
   Genes: bin_7_unicycler__6_51

16. Agmatinase, EC 3.5.3.11
   Agmatine + H2O => Putrescine + Urea  (cytosol)
   Genes: bin_7_unicycler__15_15

17. Ornithine Decarboxylase, EC 4.1.1.17
   H+ + Ornithine => CO2 + Putrescine  (cytosol)
   Genes: bin_7_unicycler__6_51

Genes: bin_7_unicycler__2_88, bin_7_unicycler__15_15, bin_7_unicycler__6_51, bin_7_unicycler__2_106, bin_7_unicycler__2_105, bin_7_unicycler__8_25, bin_7_unicycler__8_24, bin_7_unicycler__6_62, bin_7_unicycler__14_14, bin_7_unicycler__15_16, bin_7_unicycler__3_129

Subsystem: Arginine and proline metabolism